C_beijerinckii_13821 (DriesClose/Validation-PaRMMoSaHN): acrylate degradation II
Organism: an organism or community that the file does not name
4 reactions and 1 gene.

reaction | equation | compartment | EC | gene rule | PMID
Propanoate:CoA ligase (AMP-forming) | ATP + CoA + Propionate → PPi + H+ + AMP + Propionyl-CoA | cytosol | 6.2.1.17 | - | -
ATP:propanoate adenylyltransferase | ATP + Propionate → PPi + Propionyladenylate | cytosol | 6.2.1.17 | - | -
Propionyladenylate:CoA propionyltransferase | CoA + Propionyladenylate → H+ + AMP + Propionyl-CoA | cytosol | 6.2.1.17 | - | -
3-Hydroxypropionyl-CoA hydro-lyase | 3-Hydroxypropanoyl-CoA ⇌ H2O + Acrylyl-CoA | cytosol | 4.2.1.116 | EGBHEG_23555 | -